Biosynthesis of unsaturated fatty acids in Saccharomyces cerevisiae S288C
Subsystem of Model Exported from COBRA Toolbox (hongzhonglu/yeast_GEM_multi_omics_analysis), a genome-scale metabolic model of Saccharomyces cerevisiae S288C. It holds 25 reactions and 6 genes.

reaction | equation | compartment | EC | gene rule | PMID
enoyl-ACP reductase (butanoyl-ACP) | H+ + NADPH + trans-but-2-enoyl-ACP → NADP(+) + butanoyl-ACP | cytoplasm | - | ETR1 [YBR026C] | -
enoyl-ACP reductase (hexanoyl-ACP) | H+ + NADPH + trans-hex-2-enoyl-ACP → NADP(+) + hexanoyl-ACP | cytoplasm | - | ETR1 [YBR026C] | -
enoyl-ACP reductase (octanoyl-ACP) | H+ + NADPH + trans-oct-2-enoyl-ACP → NADP(+) + octanoyl-ACP | cytoplasm | - | ETR1 [YBR026C] | -
B-hydroxyacyl-CoA dehydratase (trans-tetradec-2-enoyl-CoA) | (S)-3-hydroxytetradecanoyl-CoA ⇌ H2O + trans-tetradec-2-enoyl-CoA | cytoplasm | - | PHS1 [YJL097W] | -
trans-2-enoyl-CoA reductase (n-C14:0CoA) | H+ + NADPH + trans-tetradec-2-enoyl-CoA → myristoyl-CoA + NADP(+) | cytoplasm | - | TSC13 [YDL015C] | -
B-hydroxyacyl-CoA dehydratase (trans-hexadec-2-enoyl-CoA) | (S)-3-hydroxypalmitoyl-CoA ⇌ H2O + trans-hexadec-2-enoyl-CoA | cytoplasm | - | PHS1 [YJL097W] | -
trans-2-enoyl-CoA reductase (n-C16:0CoA) | H+ + NADPH + trans-hexadec-2-enoyl-CoA → palmitoyl-CoA + NADP(+) | cytoplasm | - | TSC13 [YDL015C] | -
elongase II (3-oxooctadecanoyl-CoA) | malonyl-CoA + H+ + palmitoyl-CoA → CO2 + CoA + 3-oxooctadecanoyl-CoA | cytoplasm | - | ELO2 [YCR034W] | -
palmitoyl-CoA desaturase (n-C16:0CoA -> n-C16:1CoA), ER membrane | H+ + palmitoyl-CoA + oxygen + NADH → 2 H2O + palmitoleoyl-CoA(4-) + NAD | cytoplasm | - | OLE1 [YGL055W] | -
B-hydroxyacyl-CoA dehydratase (trans-octadec-2-enoyl-CoA) | 3-hydroxyoctadecanoyl-CoA ⇌ H2O + trans-octadec-2-enoyl-CoA | cytoplasm | - | PHS1 [YJL097W] | -
trans-2-enoyl-CoA reductase (n-C18:0CoA) | H+ + NADPH + trans-octadec-2-enoyl-CoA → stearoyl-CoA + NADP(+) | cytoplasm | - | TSC13 [YDL015C] | -
elongase II or III (3-oxoicosanoyl-CoA) | malonyl-CoA + H+ + stearoyl-CoA → CO2 + CoA + 3-oxoicosanoyl-CoA | cytoplasm | - | ELO2 [YCR034W] or ELO3 [YLR372W] | -
stearoyl-CoA desaturase (n-C18:0CoA -> n-C18:1CoA), ER membrane | H+ + stearoyl-CoA + oxygen + NADH → 2 H2O + NAD + oleoyl-CoA | cytoplasm | - | OLE1 [YGL055W] | -
B-hydroxyacyl-CoA dehydratase (trans-icos-2-enoyl-CoA) | 3-hydroxyicosanoyl-CoA ⇌ H2O + trans-icos-2-enoyl-CoA | cytoplasm | - | PHS1 [YJL097W] | -
trans-2-enoyl-CoA reductase (n-C20:0CoA) | H+ + NADPH + trans-icos-2-enoyl-CoA → icosanoyl-CoA + NADP(+) | cytoplasm | - | TSC13 [YDL015C] | -
elongase II or III (3-oxodocosanoyl-CoA) | malonyl-CoA + H+ + icosanoyl-CoA → CO2 + CoA + 3-oxodocosanoyl-CoA | cytoplasm | - | ELO2 [YCR034W] or ELO3 [YLR372W] | -
B-hydroxyacyl-CoA dehydratase (trans-docos-2-enoyl-CoA) | 3-hydroxydocosanoyl-CoA ⇌ H2O + trans-docos-2-enoyl-CoA | cytoplasm | - | PHS1 [YJL097W] | -
trans-2-enoyl-CoA reductase (n-C22:0CoA) | H+ + NADPH + trans-docos-2-enoyl-CoA → docosanoyl-CoA + NADP(+) | cytoplasm | - | TSC13 [YDL015C] | -
elongase II or III (3-oxotetracosanoyl-CoA) | malonyl-CoA + H+ + docosanoyl-CoA → CO2 + CoA + 3-oxotetracosanoyl-CoA | cytoplasm | - | ELO2 [YCR034W] or ELO3 [YLR372W] | -
B-hydroxyacyl-CoA dehydratase (trans-tetracos-2-enoyl-CoA) | 3-hydroxytetracosanoyl-CoA → H2O + trans-tetracos-2-enoyl-CoA | cytoplasm | - | PHS1 [YJL097W] | -
trans-2-enoyl-CoA reductase (n-C24:0CoA) | H+ + NADPH + trans-tetracos-2-enoyl-CoA → tetracosanoyl-CoA + NADP(+) | cytoplasm | - | TSC13 [YDL015C] | -
elongase III (3-oxohexacosanoyl-CoA) | malonyl-CoA + H+ + tetracosanoyl-CoA → CO2 + CoA + 3-oxohexacosanoyl-CoA | cytoplasm | - | ELO3 [YLR372W] | -
B-hydroxyacyl-CoA dehydratase (trans-hexacos-2-enoyl-CoA) | (S)-3-hydroxyhexacosanoyl-CoA ⇌ H2O + trans-hexacos-2-enoyl-CoA | cytoplasm | - | PHS1 [YJL097W] | -
trans-2-enoyl-CoA reductase (n-C26:0CoA) | H+ + NADPH + trans-hexacos-2-enoyl-CoA → NADP(+) + hexacosanoyl-CoA | cytoplasm | - | TSC13 [YDL015C] | -
palmitoyl-CoA hydrolase | H2O + trans-2,cis-9-octadecadienoyl-CoA → CoA + H+ + (9Z,12Z)-octadecadienoate | cytoplasm | - | - | -

Genes: ETR1, ELO2, ELO3, PHS1, TSC13, OLE1